Terpenoid backbone biosynthesis - Anaplasma phagocytophilum Dog2
KEGG pathway apd00900
Organism: Anaplasma phagocytophilum Dog2 (Prokaryotes > Bacteria > Alphaproteobacteria > Anaplasma)
The steps and any description are KEGG's general ones. This genome's genes are matched to them by orthology.
Class: Metabolism > Metabolism of terpenoids and polyketides

C5 isoprenoid biosynthesis, non-mevalonate pathway (module M00096, partly present):
1. D-Glyceraldehyde 3-phosphate + Pyruvate <=> 1-Deoxy-D-xylulose 5-phosphate. Reaction R05636. No gene is listed for this step.
2. 1-Deoxy-D-xylulose 5-phosphate => 2-C-Methyl-D-erythritol 4-phosphate. 2-C-Methyl-D-erythritol 4-phosphate + NADP+ <=> 1-Deoxy-D-xylulose 5-phosphate + NADPH + H+ (R05688, EC 1.1.1.267). Catalysed by 1-deoxy-D-xylulose-5-phosphate reductoisomerase: YYY_02180.
3. 2-C-Methyl-D-erythritol 4-phosphate => 4-(Cytidine 5'-diphospho)-2-C-methyl-D-erythritol. 2-C-Methyl-D-erythritol 4-phosphate + CTP <=> 4-(Cytidine 5'-diphospho)-2-C-methyl-D-erythritol + Diphosphate (R05633, EC 2.7.7.60). Catalysed by 2-C-methyl-D-erythritol 4-phosphate cytidylyltransferase: YYY_05975.
4. 4-(Cytidine 5'-diphospho)-2-C-methyl-D-erythritol => 2-Phospho-4-(cytidine 5'-diphospho)-2-C-methyl-D-erythritol. 4-(Cytidine 5'-diphospho)-2-C-methyl-D-erythritol + ATP <=> 2-Phospho-4-(cytidine 5'-diphospho)-2-C-methyl-D-erythritol + ADP (R05634, EC 2.7.1.148). Catalysed by 4-diphosphocytidyl-2-C-methyl-D-erythritol kinase: YYY_02760.
5. 2-Phospho-4-(cytidine 5'-diphospho)-2-C-methyl-D-erythritol => 2-C-Methyl-D-erythritol 2,4-cyclodiphosphate. 2-Phospho-4-(cytidine 5'-diphospho)-2-C-methyl-D-erythritol <=> 2-C-Methyl-D-erythritol 2,4-cyclodiphosphate + CMP (R05637, EC 4.6.1.12). Catalysed by 2-C-methyl-D-erythritol 2,4-cyclodiphosphate synthase: YYY_05970.
6. 2-C-Methyl-D-erythritol 2,4-cyclodiphosphate => 1-Hydroxy-2-methyl-2-butenyl 4-diphosphate. 2-C-Methyl-D-erythritol 2,4-cyclodiphosphate + 2 Reduced ferredoxin <=> 1-Hydroxy-2-methyl-2-butenyl 4-diphosphate + H2O + 2 Oxidized ferredoxin (R08689, EC 1.17.7.1). Catalysed by (E)-4-hydroxy-3-methylbut-2-enyl-diphosphate synthase: ispG (YYY_02190). Alternatively: 1-Hydroxy-2-methyl-2-butenyl 4-diphosphate + H2O + Oxidized flavodoxin <=> 2-C-Methyl-D-erythritol 2,4-cyclodiphosphate + Reduced flavodoxin (R10859, EC 1.17.7.3). Catalysed by (E)-4-hydroxy-3-methylbut-2-enyl-diphosphate synthase: ispG.
7. 1-Hydroxy-2-methyl-2-butenyl 4-diphosphate => Isopentenyl diphosphate. 1-Hydroxy-2-methyl-2-butenyl 4-diphosphate + 2 Reduced ferredoxin + 2 H+ <=> Isopentenyl diphosphate + 2 Oxidized ferredoxin + H2O (R05884, EC 1.17.7.4). Catalysed by 4-hydroxy-3-methylbut-2-en-1-yl diphosphate reductase: YYY_01860.
8. Isopentenyl diphosphate <=> Dimethylallyl diphosphate. Reaction R01123. No gene is listed for this step.

C10-C20 isoprenoid biosynthesis, bacteria (module M00364, partly present):
1. Dimethylallyl diphosphate + Isopentenyl diphosphate => Geranyl diphosphate. Dimethylallyl diphosphate + Isopentenyl diphosphate <=> Diphosphate + Geranyl diphosphate (R01658, EC 2.5.1.1). Catalysed by farnesyl diphosphate synthase: YYY_01585.
2. Geranyl diphosphate + Isopentenyl diphosphate => trans,trans-Farnesyl diphosphate. Geranyl diphosphate + Isopentenyl diphosphate <=> Diphosphate + trans,trans-Farnesyl diphosphate (R02003, EC 2.5.1.10). Catalysed by farnesyl diphosphate synthase: YYY_01585.
3. trans,trans-Farnesyl diphosphate + Isopentenyl diphosphate => Geranylgeranyl diphosphate. Reaction R02061. No gene is listed for this step.

Further reactions:
trans-Anhydromevalonate 5-phosphate => Isopentenyl phosphate. trans-Anhydromevalonate 5-phosphate <=> Isopentenyl phosphate + CO2 (R12895, EC 4.1.1.126). Catalysed by flavin prenyltransferase: YYY_03520.
1-Hydroxy-2-methyl-2-butenyl 4-diphosphate => Dimethylallyl diphosphate. Dimethylallyl diphosphate + 2 Oxidized ferredoxin + H2O <=> 1-Hydroxy-2-methyl-2-butenyl 4-diphosphate + 2 Reduced ferredoxin + 2 H+ (R08210, EC 1.17.7.4). Catalysed by 4-hydroxy-3-methylbut-2-en-1-yl diphosphate reductase: YYY_01860.
trans,trans-Farnesyl diphosphate => all-trans-Octaprenyl diphosphate. trans,trans-Farnesyl diphosphate + 5 Isopentenyl diphosphate <=> all-trans-Octaprenyl diphosphate + 5 Diphosphate (R09248, EC 2.5.1.90). Catalysed by octaprenyl-diphosphate synthase: YYY_05835.
